A KEGG organism pathway
Organism: Geobacillus kaustophilus (Prokaryotes > Bacteria > Bacilli > Geobacillus) (part 2 of 8)
Genes are placed on KEGG's reference pathway by orthology. The organism may not use every step.

Reaction sequence 6
(10) 1-(5'-Phosphoribosyl)-5-amino-4-imidazolecarboxamide <=> 1-(5'-Phosphoribosyl)-5-formamido-4-imidazolecarboxamide. 10-Formyltetrahydrofolate + 1-(5'-Phosphoribosyl)-5-amino-4-imidazolecarboxamide <=> Tetrahydrofolate + 1-(5'-Phosphoribosyl)-5-formamido-4-imidazolecarboxamide (R04560, EC 2.1.2.3). Catalysed by phosphoribosylaminoimidazolecarboxamide formyltransferase / IMP cyclohydrolase: GK0267.
(11) 1-(5'-Phosphoribosyl)-5-formamido-4-imidazolecarboxamide <=> IMP. IMP + H2O <=> 1-(5'-Phosphoribosyl)-5-formamido-4-imidazolecarboxamide (R01127, EC 3.5.4.10). Catalysed by phosphoribosylaminoimidazolecarboxamide formyltransferase / IMP cyclohydrolase: GK0267.

Reaction sequence 7
(1) L-Methionine <=> S-Adenosyl-L-methionine. Orthophosphate + Diphosphate + S-Adenosyl-L-methionine <=> ATP + L-Methionine + H2O (R00177, EC 2.5.1.6). Catalysed by S-adenosylmethionine synthetase: GK2849.
(2) S-Adenosyl-L-methionine <=> S-Adenosylmethioninamine. S-Adenosyl-L-methionine + H+ <=> S-Adenosylmethioninamine + CO2 (R00178, EC 4.1.1.50). Catalysed by S-adenosylmethionine decarboxylase: GK1400, GK2725.
(3) S-Adenosylmethioninamine <=> 5'-Methylthioadenosine. S-Adenosylmethioninamine + Putrescine <=> 5'-Methylthioadenosine + Spermidine (R01920, EC 2.5.1.16). Catalysed by spermidine synthase: GK1740, GK3405.
(4) 5'-Methylthioadenosine <=> 5-Methylthio-D-ribose. 5'-Methylthioadenosine + H2O <=> Adenine + 5-Methylthio-D-ribose (R01401, EC 3.2.2.9). Catalysed by adenosylhomocysteine nucleosidase: GK2542.
(5) 5-Methylthio-D-ribose <=> S-Methyl-5-thio-D-ribose 1-phosphate. ATP + 5-Methylthio-D-ribose <=> ADP + S-Methyl-5-thio-D-ribose 1-phosphate (R04143, EC 2.7.1.100). Catalysed by 5-methylthioribose kinase: GK0950.
Alternative to steps 4-5: 5'-Methylthioadenosine <=> S-Methyl-5-thio-D-ribose 1-phosphate. 5'-Methylthioadenosine + Orthophosphate <=> Adenine + S-Methyl-5-thio-D-ribose 1-phosphate (R01402, EC 2.4.2.28). Catalysed by purine-nucleoside/S-methyl-5'-thioadenosine phosphorylase / adenosine deaminase: GK1130.
(6) S-Methyl-5-thio-D-ribose 1-phosphate <=> S-Methyl-5-thio-D-ribulose 1-phosphate (R04420, EC 5.3.1.23). Catalysed by methylthioribose-1-phosphate isomerase: GK0949.
(7) S-Methyl-5-thio-D-ribulose 1-phosphate <=> 2,3-Diketo-5-methylthiopentyl-1-phosphate. S-Methyl-5-thio-D-ribulose 1-phosphate <=> 2,3-Diketo-5-methylthiopentyl-1-phosphate + H2O (R07392, EC 4.2.1.109). Catalysed by methylthioribulose-1-phosphate dehydratase: GK0955.
(8) 2,3-Diketo-5-methylthiopentyl-1-phosphate <=> 2-Hydroxy-3-keto-5-methylthiopentenyl-1-phosphate (R07393, EC 5.3.2.5). Catalysed by 2,3-diketo-5-methylthiopentyl-1-phosphate enolase: GK0953.
(9) 2-Hydroxy-3-keto-5-methylthiopentenyl-1-phosphate <=> 1,2-Dihydroxy-5-(methylthio)pent-1-en-3-one. 2-Hydroxy-3-keto-5-methylthiopentenyl-1-phosphate + H2O <=> 1,2-Dihydroxy-5-(methylthio)pent-1-en-3-one + Orthophosphate (R07394, EC 3.1.3.87). Catalysed by 2-hydroxy-3-keto-5-methylthiopentenyl-1-phosphate phosphatase: GK0954.
(10) 1,2-Dihydroxy-5-(methylthio)pent-1-en-3-one <=> 4-Methylthio-2-oxobutanoic acid. 1,2-Dihydroxy-5-(methylthio)pent-1-en-3-one + Oxygen <=> 4-Methylthio-2-oxobutanoic acid + Formate (R07364, EC 1.13.11.54). Catalysed by 1,2-dihydroxy-3-keto-5-methylthiopentene dioxygenase: GK0956.
(11) 4-Methylthio-2-oxobutanoic acid => L-Methionine. L-Glutamine + 4-Methylthio-2-oxobutanoic acid <=> 2-Oxoglutaramate + L-Methionine (R12507, EC 2.6.1.117). Catalysed by L-glutamine---4-(methylsulfanyl)-2-oxobutanoate aminotransferase: GK0952.

Reaction sequence 8
(1) alpha-D-Glucose <=> alpha-D-Glucose 6-phosphate. ATP + alpha-D-Glucose <=> ADP + alpha-D-Glucose 6-phosphate (R01786, EC 2.7.1.2). Catalysed by glucokinase: glcK (GK2442).
(2) alpha-D-Glucose 6-phosphate <=> D-Fructose 6-phosphate (R13199, EC 5.3.1.9). Catalysed by glucose-6-phosphate isomerase: GK2924.
(3) D-Fructose 6-phosphate <=> D-Fructose 1,6-bisphosphate. ATP + D-Fructose 6-phosphate <=> ADP + D-Fructose 1,6-bisphosphate (R00756, EC 2.7.1.11). Catalysed by 6-phosphofructokinase 1: GK2740.
(4) D-Fructose 1,6-bisphosphate <=> Glycerone phosphate + D-Glyceraldehyde 3-phosphate (R01068, EC 4.1.2.13). Catalysed by fructose-bisphosphate aldolase, class II: fbaA (GK1886), GK3386.
(5) Glycerone phosphate <=> D-Glyceraldehyde 3-phosphate. D-Glyceraldehyde 3-phosphate <=> Glycerone phosphate (R01015, EC 5.3.1.1). Catalysed by triosephosphate isomerase (TIM): tpi (GK3056).
(6) D-Glyceraldehyde 3-phosphate <=> 3-Phospho-D-glyceroyl phosphate. D-Glyceraldehyde 3-phosphate + Orthophosphate + NAD+ <=> 3-Phospho-D-glyceroyl phosphate + NADH + H+ (R01061, EC 1.2.1.12, 1.2.1.59). Catalysed by glyceraldehyde 3-phosphate dehydrogenase (phosphorylating): GK3058; glyceraldehyde-3-phosphate dehydrogenase (NAD(P)+) (phosphorylating): GK2726. Alternatively: D-Glyceraldehyde 3-phosphate + Orthophosphate + NADP+ <=> 3-Phospho-D-glyceroyl phosphate + NADPH + H+ (R01063, EC 1.2.1.59). Catalysed by glyceraldehyde-3-phosphate dehydrogenase (NAD(P)+) (phosphorylating): GK2726.
(7) 3-Phospho-D-glyceroyl phosphate <=> 3-Phospho-D-glycerate. ATP + 3-Phospho-D-glycerate <=> ADP + 3-Phospho-D-glyceroyl phosphate (R01512, EC 2.7.2.3). Catalysed by phosphoglycerate kinase: pgk (GK3057).
(8) 3-Phospho-D-glycerate <=> 2-Phospho-D-glycerate. 2-Phospho-D-glycerate <=> 3-Phospho-D-glycerate (R01518, EC 5.4.2.12). Catalysed by 2,3-bisphosphoglycerate-independent phosphoglycerate mutase: GK3055.
(9) 2-Phospho-D-glycerate <=> Phosphoenolpyruvate. 2-Phospho-D-glycerate <=> Phosphoenolpyruvate + H2O (R00658, EC 4.2.1.11). Catalysed by enolase 1/2/3: eno (GK3054).
(10) Phosphoenolpyruvate <=> Pyruvate. ATP + Pyruvate <=> ADP + Phosphoenolpyruvate (R00200, EC 2.7.1.40). Catalysed by pyruvate kinase: GK2739, GK3019.

Reaction sequence 9
(1) 5-Phospho-alpha-D-ribose 1-diphosphate <=> 1-(5-Phospho-D-ribosyl)-ATP. 1-(5-Phospho-D-ribosyl)-ATP + Diphosphate <=> ATP + 5-Phospho-alpha-D-ribose 1-diphosphate (R01071, EC 2.4.2.17). Catalysed by ATP phosphoribosyltransferase: GK3076; ATP phosphoribosyltransferase regulatory subunit: GK3077.
(2) 1-(5-Phospho-D-ribosyl)-ATP <=> Phosphoribosyl-AMP. 1-(5-Phospho-D-ribosyl)-ATP + H2O <=> Phosphoribosyl-AMP + Diphosphate (R04035, EC 3.6.1.31). Catalysed by phosphoribosyl-AMP cyclohydrolase / phosphoribosyl-ATP pyrophosphohydrolase: GK3070.
(3) Phosphoribosyl-AMP <=> 5-(5-Phospho-D-ribosylaminoformimino)-1-(5-phosphoribosyl)-imidazole-4-carboxamide. Phosphoribosyl-AMP + H2O <=> 5-(5-Phospho-D-ribosylaminoformimino)-1-(5-phosphoribosyl)-imidazole-4-carboxamide (R04037, EC 3.5.4.19). Catalysed by phosphoribosyl-AMP cyclohydrolase / phosphoribosyl-ATP pyrophosphohydrolase: GK3070.
(4) 5-(5-Phospho-D-ribosylaminoformimino)-1-(5-phosphoribosyl)-imidazole-4-carboxamide <=> N-(5'-Phospho-D-1'-ribulosylformimino)-5-amino-1-(5''-phospho-D-ribosyl)-4-imidazolecarboxamide (R04640, EC 5.3.1.16). Catalysed by phosphoribosylformimino-5-aminoimidazole carboxamide ribotide isomerase: GK3072.
(5) N-(5'-Phospho-D-1'-ribulosylformimino)-5-amino-1-(5''-phospho-D-ribosyl)-4-imidazolecarboxamide <=> D-erythro-1-(Imidazol-4-yl)glycerol 3-phosphate. N-(5'-Phospho-D-1'-ribulosylformimino)-5-amino-1-(5''-phospho-D-ribosyl)-4-imidazolecarboxamide + L-Glutamine <=> D-erythro-1-(Imidazol-4-yl)glycerol 3-phosphate + 1-(5'-Phosphoribosyl)-5-amino-4-imidazolecarboxamide + L-Glutamate (R04558, EC 4.3.2.10). Catalysed by imidazole glycerol-phosphate synthase subunit HisF: GK3071; imidazole glycerol-phosphate synthase subunit HisH: GK3073.
(6) D-erythro-1-(Imidazol-4-yl)glycerol 3-phosphate <=> 3-(Imidazol-4-yl)-2-oxopropyl phosphate. D-erythro-1-(Imidazol-4-yl)glycerol 3-phosphate <=> 3-(Imidazol-4-yl)-2-oxopropyl phosphate + H2O (R03457, EC 4.2.1.19). Catalysed by imidazoleglycerol-phosphate dehydratase: GK3074.
(7) 3-(Imidazol-4-yl)-2-oxopropyl phosphate <=> L-Histidinol phosphate. L-Histidinol phosphate + 2-Oxoglutarate <=> 3-(Imidazol-4-yl)-2-oxopropyl phosphate + L-Glutamate (R03243, EC 2.6.1.9). Catalysed by histidinol-phosphate aminotransferase: hisC (GK2198).
(8) L-Histidinol phosphate <=> L-Histidinol. L-Histidinol phosphate + H2O <=> L-Histidinol + Orthophosphate (R03013, EC 3.1.3.15). Catalysed by histidinol-phosphatase (PHP family): GK2248, GK2799.
(9) L-Histidinol <=> L-Histidinal. L-Histidinol + NAD+ <=> L-Histidinal + NADH + H+ (R03012, EC 1.1.1.23). Catalysed by histidinol dehydrogenase: GK3075.
(10) L-Histidinal <=> L-Histidine. L-Histidinal + H2O + NAD+ <=> L-Histidine + NADH + H+ (R01163, EC 1.1.1.23). Catalysed by histidinol dehydrogenase: GK3075.

Reaction sequence 10
(1) L-Aspartate <=> 4-Phospho-L-aspartate. ATP + L-Aspartate <=> ADP + 4-Phospho-L-aspartate (R00480, EC 2.7.2.4). Catalysed by aspartate kinase: dapG (GK1276), GK3195.
(2) 4-Phospho-L-aspartate <=> L-Aspartate 4-semialdehyde. L-Aspartate 4-semialdehyde + Orthophosphate + NADP+ <=> 4-Phospho-L-aspartate + NADPH + H+ (R02291, EC 1.2.1.11). Catalysed by aspartate-semialdehyde dehydrogenase: GK1275.
(3) L-Aspartate 4-semialdehyde <=> (2S,4S)-4-Hydroxy-2,3,4,5-tetrahydrodipicolinate. L-Aspartate 4-semialdehyde + Pyruvate <=> (2S,4S)-4-Hydroxy-2,3,4,5-tetrahydrodipicolinate + H2O (R10147, EC 4.3.3.7). Catalysed by 4-hydroxy-tetrahydrodipicolinate synthase: dapA (GK1277), GK3032.
(4) (2S,4S)-4-Hydroxy-2,3,4,5-tetrahydrodipicolinate <=> 2,3,4,5-Tetrahydrodipicolinate. 2,3,4,5-Tetrahydrodipicolinate + NAD+ + H2O <=> (2S,4S)-4-Hydroxy-2,3,4,5-tetrahydrodipicolinate + NADH + H+ (R04198, EC 1.17.1.8). Catalysed by 4-hydroxy-tetrahydrodipicolinate reductase: GK2185. Alternatively: 2,3,4,5-Tetrahydrodipicolinate + NADP+ + H2O <=> (2S,4S)-4-Hydroxy-2,3,4,5-tetrahydrodipicolinate + NADPH + H+ (R04199, EC 1.17.1.8). Catalysed by 4-hydroxy-tetrahydrodipicolinate reductase: GK2185.
(5) 2,3,4,5-Tetrahydrodipicolinate <=> N-Acetyl-L-2-amino-6-oxopimelate. 2,3,4,5-Tetrahydrodipicolinate + Acetyl-CoA + H2O <=> N-Acetyl-L-2-amino-6-oxopimelate + CoA (R04364, EC 2.3.1.89). Catalysed by tetrahydrodipicolinate N-acetyltransferase: GK1049.
(6) N-Acetyl-L-2-amino-6-oxopimelate <=> N6-Acetyl-LL-2,6-diaminoheptanedioate. N6-Acetyl-LL-2,6-diaminoheptanedioate + 2-Oxoglutarate <=> N-Acetyl-L-2-amino-6-oxopimelate + L-Glutamate (R04467, EC 2.6.1.-). Catalysed by aminotransferase: GK1035.
(7) N6-Acetyl-LL-2,6-diaminoheptanedioate <=> LL-2,6-Diaminoheptanedioate. N6-Acetyl-LL-2,6-diaminoheptanedioate + H2O <=> Acetate + LL-2,6-Diaminoheptanedioate (R02733, EC 3.5.1.47). Catalysed by N-acetyldiaminopimelate deacetylase: GK1050.
(8) LL-2,6-Diaminoheptanedioate <=> meso-2,6-Diaminoheptanedioate (R02735, EC 5.1.1.7). Catalysed by diaminopimelate epimerase: GK2957.
(9) meso-2,6-Diaminoheptanedioate <=> L-Lysine. meso-2,6-Diaminoheptanedioate <=> L-Lysine + CO2 (R00451, EC 4.1.1.20). Catalysed by diaminopimelate decarboxylase: GK2300.

Reaction sequence 11
(1) Cob(II)yrinate a,c diamide <=> Adenosyl cobyrinate a,c diamide. 2 ATP + 2 Cob(II)yrinate a,c diamide + [Reduced NADPH---hemoprotein reductase] <=> 2 Triphosphate + 2 Adenosyl cobyrinate a,c diamide + [Oxidized NADPH---hemoprotein reductase] (R12184, EC 2.5.1.17). Catalysed by cob(I)alamin adenosyltransferase: GK2257; cob(I)alamin adenosyltransferase: GK1791.
(2) Adenosyl cobyrinate a,c diamide <=> Adenosyl cobyrinate hexaamide. Adenosyl cobyrinate a,c diamide + 4 L-Glutamine + 4 ATP + 4 H2O <=> Adenosyl cobyrinate hexaamide + 4 L-Glutamate + 4 Orthophosphate + 4 ADP (R05225, EC 6.3.5.10). Catalysed by adenosylcobyric acid synthase: GK1795.
(3) Adenosyl cobyrinate hexaamide <=> Adenosyl cobinamide. ATP + Adenosyl cobyrinate hexaamide + (R)-1-Aminopropan-2-ol <=> ADP + Orthophosphate + Adenosyl cobinamide (R07302, EC 6.3.1.10). Catalysed by adenosylcobinamide-phosphate synthase: GK2263.
(4) Adenosyl cobinamide <=> Adenosyl cobinamide phosphate. Adenosyl cobinamide + ATP <=> Adenosyl cobinamide phosphate + ADP (R05221, EC 2.7.1.156). Catalysed by adenosylcobinamide kinase / adenosylcobinamide-phosphate guanylyltransferase: GK2261. Alternatively: Adenosyl cobinamide + GTP <=> Adenosyl cobinamide phosphate + GDP (R06558, EC 2.7.1.156). Catalysed by adenosylcobinamide kinase / adenosylcobinamide-phosphate guanylyltransferase: GK2261.
Alternative to steps 3-4: Adenosyl cobyrinate hexaamide <=> Adenosyl cobinamide phosphate. Adenosyl cobyrinate hexaamide + D-1-Aminopropan-2-ol O-phosphate + ATP <=> Adenosyl cobinamide phosphate + ADP + Orthophosphate (R06529, EC 6.3.1.10). Catalysed by adenosylcobinamide-phosphate synthase: GK2263.
(5) Adenosyl cobinamide phosphate <=> Adenosine-GDP-cobinamide. Adenosyl cobinamide phosphate + GTP <=> Adenosine-GDP-cobinamide + Diphosphate (R05222, EC 2.7.7.62). Catalysed by adenosylcobinamide kinase / adenosylcobinamide-phosphate guanylyltransferase: GK2261.
(6) New starting compound: Dimethylbenzimidazole <=> N1-(5-Phospho-alpha-D-ribosyl)-5,6-dimethylbenzimidazole. Nicotinate D-ribonucleotide + Dimethylbenzimidazole <=> Nicotinate + N1-(5-Phospho-alpha-D-ribosyl)-5,6-dimethylbenzimidazole + H+ (R04148, EC 2.4.2.21). Catalysed by nicotinate-nucleotide--dimethylbenzimidazole phosphoribosyltransferase: GK1793.
(7) N1-(5-Phospho-alpha-D-ribosyl)-5,6-dimethylbenzimidazole <=> alpha-Ribazole. N1-(5-Phospho-alpha-D-ribosyl)-5,6-dimethylbenzimidazole + H2O <=> alpha-Ribazole + Orthophosphate (R04594, EC 3.1.3.73). Catalysed by alpha-ribazole phosphatase: GK2259.
(8) Adenosine-GDP-cobinamide + alpha-Ribazole <=> Cobamide coenzyme. Cobamide coenzyme + GMP <=> Adenosine-GDP-cobinamide + alpha-Ribazole (R05223, EC 2.7.8.26). Catalysed by adenosylcobinamide-GDP ribazoletransferase: GK2260.

Reaction sequence 12
(1) GTP <=> 2,5-Diamino-6-(5-phospho-D-ribosylamino)pyrimidin-4(3H)-one. GTP + 4 H2O <=> Formate + 2,5-Diamino-6-(5-phospho-D-ribosylamino)pyrimidin-4(3H)-one + 2 Orthophosphate (R00425, EC 3.5.4.25). Catalysed by 3,4-dihydroxy 2-butanone 4-phosphate synthase / GTP cyclohydrolase II: GTP cyclohydrolaseII (GK2295).
(2) 2,5-Diamino-6-(5-phospho-D-ribosylamino)pyrimidin-4(3H)-one <=> 5-Amino-6-(5'-phosphoribosylamino)uracil. 2,5-Diamino-6-(5-phospho-D-ribosylamino)pyrimidin-4(3H)-one + H2O <=> 5-Amino-6-(5'-phosphoribosylamino)uracil + Ammonia (R03459, EC 3.5.4.26). Catalysed by diaminohydroxyphosphoribosylaminopyrimidine deaminase / 5-amino-6-(5-phosphoribosylamino)uracil reductase: GK2297.
(3) 5-Amino-6-(5'-phosphoribosylamino)uracil <=> 5-Amino-6-(5'-phospho-D-ribitylamino)uracil. 5-Amino-6-(5'-phospho-D-ribitylamino)uracil + NADP+ <=> 5-Amino-6-(5'-phosphoribosylamino)uracil + NADPH + H+ (R03458, EC 1.1.1.193). Catalysed by diaminohydroxyphosphoribosylaminopyrimidine deaminase / 5-amino-6-(5-phosphoribosylamino)uracil reductase: GK2297.
(4) 5-Amino-6-(5'-phospho-D-ribitylamino)uracil <=> 5-Amino-6-(1-D-ribitylamino)uracil. 5-Amino-6-(5'-phospho-D-ribitylamino)uracil + H2O <=> 5-Amino-6-(1-D-ribitylamino)uracil + Orthophosphate (R07280, EC 3.1.3.104). Catalysed by 5-amino-6-(5-phospho-D-ribitylamino)uracil phosphatase: GK0747.
(5) New starting compound: D-Ribulose 5-phosphate <=> L-3,4-Dihydroxybutan-2-one 4-phosphate. D-Ribulose 5-phosphate <=> L-3,4-Dihydroxybutan-2-one 4-phosphate + Formate (R07281, EC 4.1.99.12). Catalysed by 3,4-dihydroxy 2-butanone 4-phosphate synthase / GTP cyclohydrolase II: GTP cyclohydrolaseII.
(6) 5-Amino-6-(1-D-ribitylamino)uracil + L-3,4-Dihydroxybutan-2-one 4-phosphate <=> 6,7-Dimethyl-8-(D-ribityl)lumazine. 5-Amino-6-(1-D-ribitylamino)uracil + L-3,4-Dihydroxybutan-2-one 4-phosphate <=> 6,7-Dimethyl-8-(D-ribityl)lumazine + 2 H2O + Orthophosphate (R04457, EC 2.5.1.78). Catalysed by 6,7-dimethyl-8-ribityllumazine synthase: GK2294.
(7) 6,7-Dimethyl-8-(D-ribityl)lumazine <=> Riboflavin. 2 6,7-Dimethyl-8-(D-ribityl)lumazine <=> Riboflavin + 5-Amino-6-(1-D-ribitylamino)uracil (R00066, EC 2.5.1.9). Catalysed by riboflavin synthase: GK2296.
(8) Riboflavin <=> FMN. ATP + Riboflavin <=> ADP + FMN (R00549, EC 2.7.1.26). Catalysed by riboflavin kinase / FMN adenylyltransferase: riboflavin kinase (flavokinase) (GK1267).
(9) FMN <=> FAD. ATP + FMN <=> Diphosphate + FAD (R00161, EC 2.7.7.2). Catalysed by riboflavin kinase / FMN adenylyltransferase: riboflavin kinase (flavokinase).

Reaction sequence 13
(1) Oxaloacetate <=> Phosphoenolpyruvate. ATP + Oxaloacetate <=> ADP + Phosphoenolpyruvate + CO2 (R00341, EC 4.1.1.49). Catalysed by phosphoenolpyruvate carboxykinase (ATP): GK2850.
(2) Phosphoenolpyruvate <=> 2-Phospho-D-glycerate. Reaction R00658 (eno), as in step 9 of reaction sequence 8.
(3) 2-Phospho-D-glycerate <=> 3-Phospho-D-glycerate. Reaction R01518 (GK3055), as in step 8 of reaction sequence 8.
(4) 3-Phospho-D-glycerate <=> 3-Phospho-D-glyceroyl phosphate. Reaction R01512 (pgk), as in step 7 of reaction sequence 8.
(5) 3-Phospho-D-glyceroyl phosphate <=> D-Glyceraldehyde 3-phosphate. Reaction R01061 (GK3058, GK2726), as in step 6 of reaction sequence 8. Alternatively: Reaction R01063 (GK2726), as in step 6 of reaction sequence 8.
(6) D-Glyceraldehyde 3-phosphate <=> Glycerone phosphate. Reaction R01015 (tpi), as in step 5 of reaction sequence 8.
(7) Glycerone phosphate + D-Glyceraldehyde 3-phosphate <=> D-Fructose 1,6-bisphosphate. Reaction R01068 (fbaA, GK3386), as in step 4 of reaction sequence 8.
(8) D-Fructose 1,6-bisphosphate <=> D-Fructose 6-phosphate. D-Fructose 1,6-bisphosphate + H2O <=> D-Fructose 6-phosphate + Orthophosphate (R00762, EC 3.1.3.11). Catalysed by fructose-1,6-bisphosphatase II: GK3383.

Reaction sequence 14
(1) Chorismate <=> Isochorismate (R01717, EC 5.4.4.2). Catalysed by menaquinone-specific isochorismate synthase: GK2876.
(2) Isochorismate <=> 2-Succinyl-5-enolpyruvyl-6-hydroxy-3-cyclohexene-1-carboxylate. Isochorismate + 2-Oxoglutarate <=> 2-Succinyl-5-enolpyruvyl-6-hydroxy-3-cyclohexene-1-carboxylate + CO2 (R08165, EC 2.2.1.9). Catalysed by 2-succinyl-5-enolpyruvyl-6-hydroxy-3-cyclohexene-1-carboxylate synthase: 2-succinyl-6-hydroxy-2 (GK2875).
(3) 2-Succinyl-5-enolpyruvyl-6-hydroxy-3-cyclohexene-1-carboxylate <=> (1R,6R)-6-Hydroxy-2-succinylcyclohexa-2,4-diene-1-carboxylate. 2-Succinyl-5-enolpyruvyl-6-hydroxy-3-cyclohexene-1-carboxylate <=> (1R,6R)-6-Hydroxy-2-succinylcyclohexa-2,4-diene-1-carboxylate + Pyruvate (R08166, EC 4.2.99.20). Catalysed by 2-succinyl-6-hydroxy-2,4-cyclohexadiene-1-carboxylate synthase: GK2874.
(4) (1R,6R)-6-Hydroxy-2-succinylcyclohexa-2,4-diene-1-carboxylate <=> 2-Succinylbenzoate. 2-Succinylbenzoate + H2O <=> (1R,6R)-6-Hydroxy-2-succinylcyclohexa-2,4-diene-1-carboxylate (R04031, EC 4.2.1.113). Catalysed by o-succinylbenzoate synthase: GK0926.
(5) 2-Succinylbenzoate <=> 2-Succinylbenzoyl-CoA. ATP + 2-Succinylbenzoate + CoA <=> AMP + Diphosphate + 2-Succinylbenzoyl-CoA (R04030, EC 6.2.1.26). Catalysed by o-succinylbenzoate---CoA ligase: GK2872.
(6) 2-Succinylbenzoyl-CoA <=> 1,4-Dihydroxy-2-naphthoyl-CoA. 2-Succinylbenzoyl-CoA <=> 1,4-Dihydroxy-2-naphthoyl-CoA + H2O (R07263, EC 4.1.3.36). Catalysed by naphthoate synthase: GK2873.
(7) 1,4-Dihydroxy-2-naphthoyl-CoA <=> 1,4-Dihydroxy-2-naphthoate. 1,4-Dihydroxy-2-naphthoyl-CoA + H2O <=> 1,4-Dihydroxy-2-naphthoate + CoA (R07262, EC 3.1.2.28). Catalysed by 1,4-dihydroxy-2-naphthoyl-CoA hydrolase: GK1564.
(8) 1,4-Dihydroxy-2-naphthoate + all-trans-Polyprenyl diphosphate <=> Demethylmenaquinol. all-trans-Polyprenyl diphosphate + 1,4-Dihydroxy-2-naphthoate <=> Demethylmenaquinol + Diphosphate + CO2 (R10757, EC 2.5.1.74). Catalysed by 1,4-dihydroxy-2-naphthoate polyprenyltransferase: GK2877.
(9) Demethylmenaquinol <=> Menaquinol. Demethylmenaquinol + S-Adenosyl-L-methionine <=> Menaquinol + S-Adenosyl-L-homocysteine (R09736, EC 2.1.1.163). Catalysed by demethylmenaquinone methyltransferase / 2-methoxy-6-polyprenyl-1,4-benzoquinol methylase: gerCB (GK2211).

Reaction sequence 15 (genes listed for only part of it)
(1) L-Aspartate <=> 4-Phospho-L-aspartate. Reaction R00480 (dapG, GK3195), as in step 1 of reaction sequence 10.
(2) 4-Phospho-L-aspartate <=> L-Aspartate 4-semialdehyde. Reaction R02291 (GK1275), as in step 2 of reaction sequence 10.
(3) L-Aspartate 4-semialdehyde <=> L-Homoserine. L-Homoserine + NAD+ <=> L-Aspartate 4-semialdehyde + NADH + H+ (R01773, EC 1.1.1.3). Catalysed by homoserine dehydrogenase: GK2964. Alternatively: L-Homoserine + NADP+ <=> L-Aspartate 4-semialdehyde + NADPH + H+ (R01775, EC 1.1.1.3). Catalysed by homoserine dehydrogenase: GK2964.
(4) L-Homoserine <=> O-Succinyl-L-homoserine. Succinyl-CoA + L-Homoserine <=> CoA + O-Succinyl-L-homoserine (R01777, EC 2.3.1.46). Catalysed by homoserine O-succinyltransferase/O-acetyltransferase: GK1787.
(5) O-Succinyl-L-homoserine <=> L-Cystathionine. O-Succinyl-L-homoserine + L-Cysteine <=> L-Cystathionine + Succinate (R03260, EC 2.5.1.48). Catalysed by cystathionine gamma-synthase: GK0866.
(6) From the product of step 3: L-Homoserine <=> O-Phospho-L-homoserine. ATP + L-Homoserine <=> ADP + O-Phospho-L-homoserine (R01771, EC 2.7.1.39). Catalysed by homoserine kinase: GK2962.
(7) O-Phospho-L-homoserine <=> L-Cystathionine. Reaction R13363. No gene is listed for this step.
(8) L-Cystathionine <=> L-Homocysteine. L-Cystathionine + H2O <=> L-Homocysteine + Ammonia + Pyruvate (R01286, EC 4.4.1.13). Catalysed by cysteine-S-conjugate beta-lyase: GK0867; cysteine-S-conjugate beta-lyase: GK2931.
(9) L-Homocysteine <=> L-Methionine. 5-Methyltetrahydrofolate + L-Homocysteine <=> Tetrahydrofolate + L-Methionine (R00946, EC 2.1.1.13). Catalysed by 5-methyltetrahydrofolate--homocysteine methyltransferase: GK0716; methionine synthase / methylenetetrahydrofolate reductase (NADH): GK0717.

Reaction sequence 16
(1) L-Glutamyl-tRNA(Glu) <=> (S)-4-Amino-5-oxopentanoate. L-Glutamyl-tRNA(Glu) + NADPH + H+ <=> (S)-4-Amino-5-oxopentanoate + tRNA(Glu) + NADP+ (R04109, EC 1.2.1.70). Catalysed by glutamyl-tRNA reductase: GK2647.
(2) (S)-4-Amino-5-oxopentanoate <=> 5-Aminolevulinate. 5-Aminolevulinate <=> (S)-4-Amino-5-oxopentanoate (R02272, EC 5.4.3.8). Catalysed by glutamate-1-semialdehyde 2,1-aminomutase: GK0471, GK2642.
(3) 5-Aminolevulinate <=> Porphobilinogen. 2 5-Aminolevulinate <=> Porphobilinogen + 2 H2O (R00036, EC 4.2.1.24). Catalysed by porphobilinogen synthase: GK2643.
(4) Porphobilinogen <=> Hydroxymethylbilane. 4 Porphobilinogen + H2O <=> Hydroxymethylbilane + 4 Ammonia (R00084, EC 2.5.1.61). Catalysed by hydroxymethylbilane synthase: GK2645.
(5) Hydroxymethylbilane <=> Uroporphyrinogen III. Hydroxymethylbilane <=> Uroporphyrinogen III + H2O (R03165, EC 4.2.1.75). Catalysed by uroporphyrinogen-III synthase: GK1829, GK2644.
(6) Uroporphyrinogen III <=> Coproporphyrinogen III. Uroporphyrinogen III <=> Coproporphyrinogen III + 4 CO2 (R03197, EC 4.1.1.37). Catalysed by uroporphyrinogen decarboxylase: GK0661.
(7) Coproporphyrinogen III <=> Coproporphyrin III. Coproporphyrinogen III + 3 Oxygen <=> Coproporphyrin III + 3 Hydrogen peroxide (R04178, EC 1.3.3.15). Catalysed by protoporphyrinogen/coproporphyrinogen III oxidase: GK0663.
(8) Coproporphyrin III <=> Fe-coproporphyrin III. Fe-coproporphyrin III + 2 H+ <=> Coproporphyrin III + Fe2+ (R11329, EC 4.99.1.9). Catalysed by protoporphyrin/coproporphyrin ferrochelatase: GK0662.
(9) Fe-coproporphyrin III <=> Heme. Fe-coproporphyrin III + 2 Hydrogen peroxide <=> Heme + 2 CO2 + 4 H2O (R11522, EC 1.3.98.5). Catalysed by hydrogen peroxide-dependent heme synthase: GK3416.

Reaction sequence 17
(1) ADP <=> dADP. dADP + Thioredoxin disulfide + H2O <=> Thioredoxin + ADP (R02017, EC 1.17.4.1). Catalysed by ribonucleoside-diphosphate reductase alpha chain: GK0911, GK2419; ribonucleoside-diphosphate reductase beta chain: GK0912, GK2771, GKP26.
(2) dADP <=> dATP. ATP + dADP <=> ADP + dATP (R01137, EC 2.7.4.6). Catalysed by nucleoside-diphosphate kinase: ndk (GK2209).
(3) New starting compound: GDP <=> dGDP. dGDP + Thioredoxin disulfide + H2O <=> GDP + Thioredoxin (R02019, EC 1.17.4.1). Catalysed by ribonucleoside-diphosphate reductase alpha chain: GK0911, GK2419; ribonucleoside-diphosphate reductase beta chain: GK0912, GK2771, GKP26.
(4) dGDP <=> dGTP. ATP + dGDP <=> ADP + dGTP (R01857, EC 2.7.4.6). Catalysed by nucleoside-diphosphate kinase: ndk.
(5) New starting compound: CDP <=> dCDP. dCDP + Thioredoxin disulfide + H2O <=> Thioredoxin + CDP (R02024, EC 1.17.4.1). Catalysed by ribonucleoside-diphosphate reductase alpha chain: GK0911, GK2419; ribonucleoside-diphosphate reductase beta chain: GK0912, GK2771, GKP26.
(6) dCDP <=> dCTP. ATP + dCDP <=> ADP + dCTP (R02326, EC 2.7.4.6). Catalysed by nucleoside-diphosphate kinase: ndk.
(7) New starting compound: UDP <=> dUDP. dUDP + Thioredoxin disulfide + H2O <=> Thioredoxin + UDP (R02018, EC 1.17.4.1). Catalysed by ribonucleoside-diphosphate reductase alpha chain: GK0911, GK2419; ribonucleoside-diphosphate reductase beta chain: GK0912, GK2771, GKP26.
(8) dUDP <=> dUTP. ATP + dUDP <=> ADP + dUTP (R02331, EC 2.7.4.6). Catalysed by nucleoside-diphosphate kinase: ndk.

Reaction sequence 18
(1) L-Glutamyl-tRNA(Glu) <=> (S)-4-Amino-5-oxopentanoate. Reaction R04109 (GK2647), as in step 1 of reaction sequence 16.
(2) (S)-4-Amino-5-oxopentanoate <=> 5-Aminolevulinate. Reaction R02272 (GK0471, GK2642), as in step 2 of reaction sequence 16.
(3) 5-Aminolevulinate <=> Porphobilinogen. Reaction R00036 (GK2643), as in step 3 of reaction sequence 16.
(4) Porphobilinogen <=> Hydroxymethylbilane. Reaction R00084 (GK2645), as in step 4 of reaction sequence 16.
(5) Hydroxymethylbilane <=> Uroporphyrinogen III. Reaction R03165 (GK1829, GK2644), as in step 5 of reaction sequence 16.
(6) Uroporphyrinogen III <=> Precorrin 2. 2 S-Adenosyl-L-methionine + Uroporphyrinogen III <=> 2 S-Adenosyl-L-homocysteine + Precorrin 2 (R03194, EC 2.1.1.107). Catalysed by uroporphyrin-III C-methyltransferase: GK0413, GK1792.
(7) Precorrin 2 <=> Sirohydrochlorin. Precorrin 2 + NAD+ <=> Sirohydrochlorin + NADH + H+ (R03947, EC 1.3.1.76). Catalysed by precorrin-2 dehydrogenase: GK0404.
(8) Sirohydrochlorin <=> Siroheme. Siroheme + 2 H+ <=> Fe2+ + Sirohydrochlorin (R02864, EC 4.99.1.4). Catalysed by sirohydrochlorin ferrochelatase: GK0412.

Reaction sequence 19
(1) GTP <=> Formamidopyrimidine nucleoside triphosphate. Reaction R00428 (mtrA), as in step 1 of reaction sequence 4.
(2) Formamidopyrimidine nucleoside triphosphate <=> 2,5-Diaminopyrimidine nucleoside triphosphate. Reaction R05046 (mtrA), as in step 2 of reaction sequence 4.
(3) 2,5-Diaminopyrimidine nucleoside triphosphate <=> 2,5-Diamino-6-(5'-triphosphoryl-3',4'-trihydroxy-2'-oxopentyl)-amino-4-oxopyrimidine. Reaction R05048 (mtrA), as in step 3 of reaction sequence 4.
(4) 2,5-Diamino-6-(5'-triphosphoryl-3',4'-trihydroxy-2'-oxopentyl)-amino-4-oxopyrimidine <=> 7,8-Dihydroneopterin 3'-triphosphate. Reaction R04639 (mtrA), as in step 4 of reaction sequence 4.
(5) 7,8-Dihydroneopterin 3'-triphosphate <=> 6-Carboxy-5,6,7,8-tetrahydropterin. 7,8-Dihydroneopterin 3'-triphosphate + H2O <=> 6-Carboxy-5,6,7,8-tetrahydropterin + Acetaldehyde + Triphosphate (R09959, EC 4.1.2.50). Catalysed by 6-pyruvoyltetrahydropterin/6-carboxytetrahydropterin synthase: GK0976, GK1470.
(6) 6-Carboxy-5,6,7,8-tetrahydropterin <=> 7-Carboxy-7-carbaguanine. 6-Carboxy-5,6,7,8-tetrahydropterin <=> 7-Carboxy-7-carbaguanine + Ammonia (R10002, EC 4.3.99.3). Catalysed by 7-carboxy-7-deazaguanine synthase: GK0977.
(7) 7-Carboxy-7-carbaguanine <=> 7-Cyano-7-carbaguanine. 2 ATP + Ammonia + 7-Carboxy-7-carbaguanine <=> 2 AMP + 2 Diphosphate + 7-Cyano-7-carbaguanine (R09978, EC 6.3.4.20). Catalysed by 7-cyano-7-deazaguanine synthase: GK0975.
(8) 7-Cyano-7-carbaguanine <=> 7-Aminomethyl-7-carbaguanine. 7-Aminomethyl-7-carbaguanine + 2 NADP+ <=> 7-Cyano-7-carbaguanine + 2 NADPH + 2 H+ (R07605, EC 1.7.1.13). Catalysed by 7-cyano-7-deazaguanine reductase: GK0978.

The pathway described above: Metabolic pathways - Geobacillus kaustophilus
KEGG pathway gka01100
